Sulfur cycle - Chitinophaga agri
KEGG pathway chih01320
Organism: Chitinophaga agri (Prokaryotes > Bacteria > Bacteroidota > Chitinophaga)
Derived from the reference map by orthology, which does not show that the pathway is active here.
Class: Pathway map

Sulfur is one of the six most common chemical elements CHNOPS that constitute living organisms. This map shows a biogeochemical cycle of sulfur compounds and how different microorganisms are responsible for chemical transformations under different environments including atmospheric, hydrospheric and lithospheric environments. Details of chemical reactions and responsible enzymes are shown in map00920 for Sulfur metabolism. Here chemical transformations are represented by KEGG modules, including sulfur reduction from elemental sulfur to hydrogen sulfide by sulfur-reducing bacteria and archaea, sulfide oxidation from hydrogen sulfide to elemental sulfur by sulfur-oxidizing phototrophs, sulfur oxidataion from thiosulfate to sulfate by sulfur-oxidizing chemotrophs, dissimilatory sulfate reduction by sulfate-reducing bacteria and archaea, and assimilatory sulfate reduction by both prokaryotes and eukaryotes excluding animals.

Assimilatory sulfate reduction, sulfate => H2S (module M00176, complete in this genome):
(1) Sulfate => Adenylyl sulfate. ATP + Sulfate <=> Diphosphate + Adenylyl sulfate (R00529, EC 2.7.7.4). Catalysed by sulfate adenylyltransferase subunit 1: GWR21_25560; sulfate adenylyltransferase subunit 2: GWR21_25565.
(2) Adenylyl sulfate => 3'-Phosphoadenylyl sulfate. ATP + Adenylyl sulfate <=> ADP + 3'-Phosphoadenylyl sulfate (R00509, EC 2.7.1.25). Catalysed by adenylylsulfate kinase: cysC (GWR21_03055), GWR21_09750.
(3) 3'-Phosphoadenylyl sulfate => Sulfite. Thioredoxin + 3'-Phosphoadenylyl sulfate <=> Thioredoxin disulfide + Sulfite + Adenosine 3',5'-bisphosphate (R02021, EC 1.8.4.8). Catalysed by phosphoadenosine phosphosulfate reductase: GWR21_25570.
(4) Sulfite => Hydrogen sulfide. Hydrogen sulfide + 6 Oxidized ferredoxin + 3 H2O <=> Sulfite + 6 Reduced ferredoxin + 6 H+ (R00859, EC 1.8.7.1). Catalysed by sulfite reductase (ferredoxin): GWR21_12560.

Further reactions:
- Thiosulfate => Sulfate. Thiosulfate + 5 H2O + 8 Ferricytochrome c <=> 2 Sulfate + 8 Ferrocytochrome c + 10 H+ (R10151). Catalysed by sulfane dehydrogenase subunit SoxC: soxC (GWR21_17390); S-disulfanyl-L-cysteine oxidoreductase SoxD: GWR21_17395.

Other genes on the map:
- GWR21_03770: DoxX family membrane protein [K16937; EC 1.8.5.2]

Modules complete in this genome:
- Assimilatory sulfate reduction, sulfate => H2S (M00176)
